One subsystem of GCA_029023785.1 (dienerlab/2026_strain_course), a genome-scale metabolic model of an organism or community that the file does not name: 19 reactions and 1 gene.

1. Succinyl-CoA:acetyl-CoA C-acyltransferase, EC 2.3.1.16, 2.3.1.9
   CoA + 3-Oxoadipyl-CoA => Acetyl-CoA + Succinyl-CoA  (cytosol)
   Genes: CP118955_1_1578

2. acetyl-CoA:propanoyl-CoA 2-C-acetyltransferase, EC 2.3.1.16, 2.3.1.9
   Acetyl-CoA + Propionyl-CoA <=> CoA + 2-Methylacetoacetyl-CoA  (cytosol)
   Genes: CP118955_1_1578

3. butanoyl-CoA:acetyl-CoA C-butanoyltransferase, EC 2.3.1.16, 2.3.1.9
   Acetyl-CoA + Butyryl-CoA <=> CoA + 3-Oxohexanoyl-CoA  (cytosol)
   Genes: CP118955_1_1578

4. Octanoyl-CoA:acetyl-CoA C-acyltransferase, EC 2.3.1.16, 2.3.1.9
   Acetyl-CoA + Octanoyl-CoA <=> CoA + 3-Oxodecanoyl-CoA  (cytosol)
   Genes: CP118955_1_1578

5. myristoyl-CoA:acetylCoA C-myristoyltransferase, EC 2.3.1.16, 2.3.1.9
   Acetyl-CoA + Myristoyl-CoA <=> CoA + 3-Oxopalmitoyl-CoA  (cytosol)
   Genes: CP118955_1_1578

6. Decanoyl-CoA:acetyl-CoA C-acyltransferase, EC 2.3.1.16, 2.3.1.9
   Acetyl-CoA + Decanoyl-CoA <=> CoA + 3-Oxododecanoyl-CoA  (cytosol)
   Genes: CP118955_1_1578

7. Hexanoyl-CoA:acetyl-CoA C-acyltransferase, EC 2.3.1.16, 2.3.1.9
   Acetyl-CoA + Hexanoyl-CoA <=> CoA + 3-Oxooctanoyl-CoA  (cytosol)
   Genes: CP118955_1_1578

8. rxn03796, EC 2.3.1.16, 2.3.1.9
   CoA + Benzoyl acetyl-CoA <=> H+ + Acetyl-CoA + Benzoyl-CoA  (cytosol)
   Genes: CP118955_1_1578

9. Acyl-CoA:acetyl-CoA C-acyltransferase, EC 2.3.1.16, 2.3.1.9
   Acetyl-CoA + Acyl-CoA <=> CoA + 3-Oxoacyl-CoA  (cytosol)
   Genes: CP118955_1_1578

10. Lauroyl-CoA:acetyl-CoA C-acyltransferase, EC 2.3.1.16, 2.3.1.9
   Acetyl-CoA + Lauroyl-CoA <=> CoA + 3-Oxotetradecanoyl-CoA  (cytosol)
   Genes: CP118955_1_1578

11. rxn07681, EC 2.3.1.16, 2.3.1.9
   Acetyl-CoA + OPC6-CoA <=> CoA + 3-Oxo-OPC8-CoA  (cytosol)
   Genes: CP118955_1_1578

12. rxn07685, EC 2.3.1.16, 2.3.1.9
   Acetyl-CoA + OPC4-CoA <=> CoA + 3-Oxo-OPC6-CoA  (cytosol)
   Genes: CP118955_1_1578

13. rxn07689, EC 2.3.1.16, 2.3.1.9
   Acetyl-CoA + (+)-7-Isojasmonic acid CoA <=> CoA + 3-Oxo-OPC4-CoA  (cytosol)
   Genes: CP118955_1_1578

14. rxn07727, EC 2.3.1.16, 2.3.1.9
   Acetyl-CoA + (4Z,7Z,10Z,13Z,16Z,19Z)-Docosahexaenoyl-CoA <=> CoA + (6Z,9Z,12Z,15Z,18Z,21Z)-3-Oxotetracosahexa-6,9,12,15,18,21-enoyl-CoA  (cytosol)
   Genes: CP118955_1_1578

15. rxn07743, EC 2.3.1.16, 2.3.1.9
   Acetyl-CoA + (4Z,7Z,10Z,13Z,16Z)-Docosapentaenoyl-CoA <=> CoA + (6Z,9Z,12Z,15Z,18Z)-3-Oxotetracosapenta-6,9,12,15,18-enoyl-CoA  (cytosol)
   Genes: CP118955_1_1578

16. 7-methyl-3-oxo-6-octenoyl-CoA:acetyl-CoA C-acyltransferase, EC 2.3.1.16, 2.3.1.9
   CoA + 7-Methyl-3-oxo-6-octenoyl-CoA <=> Acetyl-CoA + 5-Methylhex-4-enoyl-CoA  (cytosol)
   Genes: CP118955_1_1578

17. 3-methylcrotonyl-CoA:acetyl-CoA C-acyltransferase, EC 2.3.1.16, 2.3.1.9
   CoA + 5-Methyl-3-oxo-4-hexenoyl-CoA <=> H+ + Acetyl-CoA + Dimethylacryloyl-CoA  (cytosol)
   Genes: CP118955_1_1578

18. acetyl-CoA C-acyltransferase, putative / 3-ketoacyl-CoA thiolase, putative, EC 2.3.1.16, 2.3.1.9
   CoA + 3alpha,7alpha-Dihydroxy-5beta-24-oxocholestanoyl-CoA => Propionyl-CoA + Chenodeoxyglycocholoyl-CoA  (cytosol)
   Genes: CP118955_1_1578

19. 3-ketoacyl-CoA thiolase, EC 2.3.1.16, 2.3.1.9
   CoA + 3-Oxostearoyl-CoA => H+ + Acetyl-CoA + Palmitoyl-CoA  (cytosol)
   Genes: CP118955_1_1578

Subsystem: 4-ethylphenol degradation (anaerobic)